GCA_000012845.1 (dienerlab/2026_strain_course): biotin-carboxyl carrier protein assembly
Organism: an organism or community that the file does not name
3 reactions and 1 gene.

1. Acetyl-CoA carbon-dioxide ligase, EC 2.1.3.15
   Acetyl-CoA + carboxybiotin -> Malonyl-CoA + BIOT  (cytosol)

2. biotin-carboxyl-carrier-protein:carbon-dioxide ligase (ADP-forming), EC 6.3.4.14
   ATP + H2CO3 + Holo-[carboxylase] -> H+ + ADP + Phosphate + Carboxybiotin-carboxyl-carrier protein  (cytosol)
   Genes: CP000140_1_78

3. Acetyl-CoA:carbon-dioxide ligase (ADP-forming), EC 2.1.3.15
   Acetyl-CoA + Carboxybiotin-carboxyl-carrier protein -> Malonyl-CoA + Holo-[carboxylase]  (cytosol)